Organism: Bos taurus
Category: Metabolite Pathway / Metabolic
Propagated by homology from SMP0021665

## Summary
A triglyceride (TG, triacylglycerol, TAG, or triacylglyceride) is an ester derived from glycerol and three fatty acids. Triglycerides are the main constituents of body fat in humans and other animals, as well as vegetable fat. They are also present in the blood to enable the bidirectional transference of adipose fat and blood glucose from the liver, and are a major component of human skin oils. (Wikipedia) De novo biosynthesis of triglycerides is also known as the phosphatidic acid pathway, and it is mainly associated with the liver and adipose tissue. All membrane-localized enzymes are coloured dark green in the image. First, dihydroxyacetone phosphate (or glycerone phosphate) from glycolysis is used by the cytosolic enzyme glycerol-3-phosphate dehydrogenase [NAD(+)] to synthesize sn-glycerol 3-phosphate. Second, the mitochondrial outer membrane enzyme glycerol-3-phosphate acyltransferase esterifies an acyl-group to the sn-1 position of sn-glycerol 3-phosphate to form 1-acyl-sn-glycerol 3-phosphate (lysophosphatidic acid or LPA). The next three steps are localized to the endoplasmic reticulum membrane. The enzyme 1-acyl-sn-glycerol-3-phosphate acyltransferase converts LPA into phosphatidic acid (1,2-diacyl-sn-glycerol 3-phosphate) by esterifying an acyl-group to the sn-2 position of the glycerol backbone. Next, magnesium-dependent phosphatidate phosphatase catalyzes the conversion of phosphatidic acid into diacylglycerol. Last, the enzyme diacylglycerol O-acyltransferase synthesizes triacylglycerol from diacylglycerol and a fatty acyl-CoA.

## Reactions among these elements
1. Dihydroxyacetone phosphate + NADH => Glycerol 3-phosphate + NAD; enzyme: Glycerol-3-phosphate dehydrogenase [NAD(+)], cytoplasmic (GPD1)
2. cis-Vaccenoyl-CoA + Glycerol 3-phosphate => Coenzyme A + LysoPA(18:1(11Z)/0:0); enzyme: Glycerol-3-phosphate acyltransferase (GNPAT), glycerol-3-phosphate acyltransferase
3. LysoPA(18:1(11Z)/0:0) + Tetradecanoyl-CoA  => Coenzyme A + PA(18:1(11Z)/14:0); enzyme: 1-Acyl-sn-glycerol-3-phosphate acyltransferase
4. PA(18:1(11Z)/14:0) + Water => DG(18:1(11Z)/14:0/0:0) + Phosphate; enzyme: Phosphatidate phosphatase
5. DG(18:1(11Z)/14:0/0:0) + Gondoyl-CoA => TG(18:1(11Z)/14:0/20:1(11Z)) + Coenzyme A; enzyme: Diacylglycerol O-acyltransferase

## Proteins
Glycerol-3-phosphate dehydrogenase [NAD(+)], cytoplasmic (GPD1, Q5EA88)

## Metabolites
cis-Vaccenoyl-CoA; Coenzyme A; DG(18:1(11Z)/14:0/0:0); Dihydroxyacetone phosphate; Glycerol 3-phosphate; Gondoyl-CoA; Hydrogen Ion; LysoPA(18:1(11Z)/0:0); NAD; NADH; PA(18:1(11Z)/14:0); Phosphate; Tetradecanoyl-CoA ; TG(18:1(11Z)/14:0/20:1(11Z)); Water

## References
PMID 16305752, PMID 16276094, PMID 11860120, PMID 19393038, PMID 11827942, PMID 12077321

Pathway: De Novo Triacylglycerol Biosynthesis TG(18:1(11Z)/14:0/20:1(11Z)) (SMP0154697)